Biotin metabolism in Helicobacter pylori 26695
Subsystem of 85962.8 (emmamglass/Bacterial_Pathogens_GENRE_Database), a genome-scale metabolic model of Helicobacter pylori 26695. It holds 6 reactions and 5 genes.
The model file names no subsystems; reactions are grouped by the subsystem or pathway that their identifiers have in BiGG, VMH, KEGG or MetaCyc, so a group may be only a fragment of its pathway.
Gene identifiers with a prefix, such as hpy:HP1254, appear to be sequence matches in KEGG and can belong to other species.

reaction | equation | compartment | EC | gene rule | PMID
rxn16385_c: S-Adenosyl-L-Methionine:Malonyl-Coa O-Methyltransferase | S-Adenosyl-L-methionine + Malonyl-CoA <=> Malonyl-CoA methyl ester + S-Adenosyl-homocysteine | cytosol | 2.1.1.197 | hpy:HP1254 | -
rxn02297_c: 6-Carboxyhexanoyl-Coa:L-Alanine C-Carboxyhexanoyltransferase (Decarboxylating) | Pimeloyl-CoA + L-Alanine + H+ <=> 8-Amino-7-oxononanoate + CoA + CO2 | cytosol | 2.3.1.47 | hpy:HP0598 | -
rxn27779_c: 7,8-diaminonanoate transaminase | 8-Amino-7-oxononanoate + S-Adenosyl-L-methionine <=> 7-8-Diaminononanoate + S-Adenosyl-4-methylthio-2-oxobutanoate | cytosol | 2.6.1.62 | hpy:HP0976 | -
rxn27785_c: 7,8-Diaminononanoate:carbon-dioxide cyclo-ligase | ATP + CO2 + 7-8-Diaminononanoate => Dethiobiotin + ADP + Phosphate + 3 H+ | cytosol | 6.3.3.3 | hpy:HP0029 | -
rxn00792_c: Biotin:CoA ligase (AMP-forming) | BIOT + ATP => Biotinyl-5-AMP + PPi | cytosol | 6.2.1.11, 6.3.4.10, 6.3.4.11 | hpy:HP1140 | -
rxn06864_c: Biotinyl-5'-AMP:apo-[carboxylase] ligase (AMP-forming) | Apo-[carboxylase] + Biotinyl-5-AMP <=> AMP + 2 H+ + Holo-[carboxylase] | cytosol | 6.3.4.10, 6.3.4.11, 6.3.4.15 | hpy:HP1140 | -